Pathway: beta-Alanine metabolism - Synechococcus sp. RCC307
KEGG pathway syr00410
Organism: Synechococcus sp. RCC307 (Prokaryotes > Bacteria > Cyanobacteriota > Synechococcus)
Derived from the reference map by orthology, which does not show that the pathway is active here.
Class: Metabolism > Metabolism of other amino acids

## Reactions
  beta-Alanine => Pantothenate. ATP + (R)-Pantoate + beta-Alanine <=> AMP + Diphosphate + Pantothenate (R02473, EC 6.3.2.1). Catalysed by pantoate ligase / CMP/dCMP kinase: SynRCC307_2069.
  L-Aspartate => beta-Alanine. L-Aspartate <=> beta-Alanine + CO2 (R00489, EC 4.1.1.15). Catalysed by glutamate decarboxylase: gadA (SynRCC307_1544).
  3-Ureidopropionate <=> beta-Alanine. 3-Ureidopropionate + H2O <=> beta-Alanine + CO2 + Ammonia (R00905, EC 3.5.1.6). Catalysed by beta-ureidopropionase / N-carbamoyl-L-amino-acid hydrolase: SynRCC307_1123.
  3-Aminopropanal => beta-Alanine. 3-Aminopropanal + NAD+ + H2O <=> beta-Alanine + NADH + H+ (R00904, EC 1.2.1.3). Catalysed by aldehyde dehydrogenase (NAD+): SynRCC307_0455.
  4-Aminobutyraldehyde => 4-Aminobutanoate. 4-Aminobutyraldehyde + NAD+ + H2O <=> 4-Aminobutanoate + NADH + H+ (R02549, EC 1.2.1.3). Catalysed by aldehyde dehydrogenase (NAD+): SynRCC307_0455.
